Pathway: Biosynthesis of nucleotide sugars - Massilia sp. NR 4-1
KEGG pathway mnr01250
Organism: Massilia sp. NR 4-1 (Prokaryotes > Bacteria > Betaproteobacteria > Massilia)
Projected from a reference pathway through KEGG orthologs, so not all of it need apply to this organism.
Class: Pathway map

## UDP-MurNAc biosynthesis, Fru-6P => UDP-MurNAc (module M00995, complete in this genome)
(1) D-Fructose 6-phosphate => D-Glucosamine 6-phosphate. L-Glutamine + D-Fructose 6-phosphate <=> L-Glutamate + D-Glucosamine 6-phosphate (R00768, EC 2.6.1.16). Catalysed by glutamine---fructose-6-phosphate transaminase (isomerizing): ACZ75_12395, ACZ75_19110.
(2) D-Glucosamine 6-phosphate => alpha-D-Glucosamine 1-phosphate. alpha-D-Glucosamine 1-phosphate <=> D-Glucosamine 6-phosphate (R02060, EC 5.4.2.10). Catalysed by phosphoglucosamine mutase: glmM (ACZ75_09225).
(3) alpha-D-Glucosamine 1-phosphate => N-Acetyl-alpha-D-glucosamine 1-phosphate. Acetyl-CoA + alpha-D-Glucosamine 1-phosphate <=> CoA + N-Acetyl-alpha-D-glucosamine 1-phosphate (R05332, EC 2.3.1.157). Catalysed by bifunctional UDP-N-acetylglucosamine pyrophosphorylase / glucosamine-1-phosphate N-acetyltransferase: glmU (ACZ75_19055).
(4) N-Acetyl-alpha-D-glucosamine 1-phosphate => UDP-N-acetyl-alpha-D-glucosamine. UTP + N-Acetyl-alpha-D-glucosamine 1-phosphate <=> Diphosphate + UDP-N-acetyl-alpha-D-glucosamine (R00416, EC 2.7.7.23). Catalysed by bifunctional UDP-N-acetylglucosamine pyrophosphorylase / glucosamine-1-phosphate N-acetyltransferase: glmU.
(5) UDP-N-acetyl-alpha-D-glucosamine => UDP-N-acetyl-3-(1-carboxyvinyl)-D-glucosamine. Phosphoenolpyruvate + UDP-N-acetyl-alpha-D-glucosamine <=> UDP-N-acetyl-3-(1-carboxyvinyl)-D-glucosamine + Orthophosphate (R00660, EC 2.5.1.7). Catalysed by UDP-N-acetylglucosamine 1-carboxyvinyltransferase: ACZ75_19835.
(6) UDP-N-acetyl-3-(1-carboxyvinyl)-D-glucosamine => UDP-N-acetylmuramate. UDP-N-acetylmuramate + NAD+ <=> UDP-N-acetyl-3-(1-carboxyvinyl)-D-glucosamine + NADH + H+ (R03191, EC 1.3.1.98). Catalysed by UDP-N-acetylmuramate dehydrogenase: ACZ75_11250. Alternatively: UDP-N-acetylmuramate + NADP+ <=> UDP-N-acetyl-3-(1-carboxyvinyl)-D-glucosamine + NADPH + H+ (R03192, EC 1.3.1.98). Catalysed by UDP-N-acetylmuramate dehydrogenase: ACZ75_11250.

## GDP-D-Rha4N biosynthesis, Fru-6P => GDP-D-Rha4N (module M01006, complete in this genome)
(1) D-Fructose 6-phosphate <=> D-Mannose 6-phosphate. D-Mannose 6-phosphate <=> D-Fructose 6-phosphate (R00772, EC 5.3.1.8). Catalysed by mannose-1-phosphate guanylyltransferase / mannose-6-phosphate isomerase: ACZ75_11660.
(2) D-Mannose 6-phosphate <=> D-Mannose 1-phosphate (R01818, EC 5.4.2.8). Catalysed by phosphomannomutase / phosphoglucomutase: ACZ75_23170.
(3) D-Mannose 1-phosphate => GDP-mannose. GTP + D-Mannose 1-phosphate <=> Diphosphate + GDP-mannose (R00885, EC 2.7.7.13). Catalysed by mannose-1-phosphate guanylyltransferase: ACZ75_11665; mannose-1-phosphate guanylyltransferase / mannose-6-phosphate isomerase: ACZ75_11660.
(4) GDP-mannose => GDP-4-dehydro-6-deoxy-D-mannose. GDP-mannose <=> GDP-4-dehydro-6-deoxy-D-mannose + H2O (R00888, EC 4.2.1.47). Catalysed by GDPmannose 4,6-dehydratase: ACZ75_22245.
(5) GDP-4-dehydro-6-deoxy-D-mannose => GDP-4-amino-4,6-dideoxy-alpha-D-mannose. GDP-4-amino-4,6-dideoxy-alpha-D-mannose + 2-Oxoglutarate <=> GDP-4-dehydro-6-deoxy-D-mannose + L-Glutamate (R10460, EC 2.6.1.102). Catalysed by perosamine synthetase: ACZ75_18130.

## CMP-KDO biosynthesis, ribulose-5P => CMP-KDO (module M00063, complete in this genome)
(1) D-Ribulose 5-phosphate => D-Arabinose 5-phosphate. D-Arabinose 5-phosphate <=> D-Ribulose 5-phosphate (R01530, EC 5.3.1.13). Catalysed by arabinose-5-phosphate isomerase: ACZ75_16280.
(2) D-Arabinose 5-phosphate => 3-Deoxy-D-manno-octulosonate 8-phosphate. 3-Deoxy-D-manno-octulosonate 8-phosphate + Orthophosphate <=> Phosphoenolpyruvate + D-Arabinose 5-phosphate + H2O (R03254, EC 2.5.1.55). Catalysed by 2-dehydro-3-deoxyphosphooctonate aldolase (KDO 8-P synthase): ACZ75_25665.
(3) 3-Deoxy-D-manno-octulosonate 8-phosphate => 3-Deoxy-D-manno-octulosonate. 3-Deoxy-D-manno-octulosonate 8-phosphate + H2O <=> 3-Deoxy-D-manno-octulosonate + Orthophosphate (R03350, EC 3.1.3.45). Catalysed by 3-deoxy-D-manno-octulosonate 8-phosphate phosphatase (KDO 8-P phosphatase): ACZ75_16275.
(4) 3-Deoxy-D-manno-octulosonate => CMP-3-deoxy-D-manno-octulosonate. CTP + 3-Deoxy-D-manno-octulosonate <=> Diphosphate + CMP-3-deoxy-D-manno-octulosonate (R03351, EC 2.7.7.38). Catalysed by 3-deoxy-manno-octulosonate cytidylyltransferase (CMP-KDO synthetase): ACZ75_11870.

## dTDP-L-Rha biosynthesis, Glc-1P => dTDP-L-Rha (module M00793, complete in this genome)
(1) D-Glucose 1-phosphate => dTDP-glucose. dTTP + D-Glucose 1-phosphate <=> Diphosphate + dTDP-glucose (R02328, EC 2.7.7.24). Catalysed by glucose-1-phosphate thymidylyltransferase: ACZ75_23145.
(2) dTDP-glucose => dTDP-4-oxo-6-deoxy-D-glucose. dTDP-glucose <=> dTDP-4-oxo-6-deoxy-D-glucose + H2O (R06513, EC 4.2.1.46). Catalysed by dTDP-glucose 4,6-dehydratase: ACZ75_23140.
(3) dTDP-4-oxo-6-deoxy-D-glucose <=> dTDP-4-dehydro-beta-L-rhamnose (R06514, EC 5.1.3.13). Catalysed by dTDP-4-dehydrorhamnose 3,5-epimerase: ACZ75_20355, ACZ75_23150.
(4) dTDP-4-dehydro-beta-L-rhamnose => dTDP-L-rhamnose. dTDP-L-rhamnose + NADP+ <=> dTDP-4-dehydro-beta-L-rhamnose + NADPH + H+ (R02777, EC 1.1.1.133). Catalysed by dTDP-4-dehydrorhamnose reductase: ACZ75_23155.

## UDP-GalNAcA biosynthesis, UDP-GlcNAc => UDP-GalNAcA (module M01036, complete in this genome)
(1) UDP-N-acetyl-alpha-D-glucosamine => UDP-N-acetyl-2-amino-2-deoxy-D-glucuronate. UDP-N-acetyl-alpha-D-glucosamine + 2 NAD+ + H2O <=> UDP-N-acetyl-2-amino-2-deoxy-D-glucuronate + 2 NADH + 2 H+ (R00421, EC 1.1.1.136). Catalysed by UDP-N-acetyl-D-glucosamine/UDP-N-acetyl-D-galactosamine dehydrogenase: ACZ75_18190.
(2) UDP-N-acetyl-2-amino-2-deoxy-D-glucuronate <=> UDP-N-acetyl-D-galactosaminuronic acid (R08706, EC 5.1.3.45). Catalysed by UDP-N-acetylglucosamine/UDP-N-acetyl-alpha-D-glucosaminouronate 4-epimerase: ACZ75_18185.
(3) From the substrate of step 1: UDP-N-acetyl-alpha-D-glucosamine <=> UDP-N-acetyl-D-galactosamine (R00418, EC 5.1.3.7). Catalysed by UDP-N-acetylglucosamine/UDP-N-acetyl-alpha-D-glucosaminouronate 4-epimerase: ACZ75_18185.
(4) UDP-N-acetyl-D-galactosamine => UDP-N-acetyl-D-galactosaminuronic acid. UDP-N-acetyl-D-galactosamine + 2 NAD+ + H2O <=> UDP-N-acetyl-D-galactosaminuronic acid + 2 NADH + 2 H+ (R06894, EC 1.1.1.-). Catalysed by UDP-N-acetyl-D-glucosamine/UDP-N-acetyl-D-galactosamine dehydrogenase: ACZ75_18190.

## UDP-MurNAc biosynthesis, anhMurNAc => UDP-MurNAc (module M00996, complete in this genome)
(1) 1,6-Anhydro-N-acetyl-beta-muramate => N-Acetylmuramic acid 6-phosphate. ATP + 1,6-Anhydro-N-acetyl-beta-muramate + H2O <=> ADP + N-Acetylmuramic acid 6-phosphate (R12755, EC 2.7.1.170). Catalysed by anhydro-N-acetylmuramic acid kinase: ACZ75_14770.
(2) N-Acetylmuramic acid 6-phosphate => N-Acetylmuramate. N-Acetylmuramic acid 6-phosphate + H2O <=> N-Acetylmuramate + Orthophosphate (R11785, EC 3.1.3.105). Catalysed by N-acetyl-D-muramate 6-phosphate phosphatase: ACZ75_12120.
(3) N-Acetylmuramate => N-Acetylmuramic acid alpha-1-phosphate. N-Acetylmuramate + ATP <=> N-Acetylmuramic acid alpha-1-phosphate + ADP (R11024, EC 2.7.1.221). Catalysed by N-acetylmuramate 1-kinase: ACZ75_21410.
(4) N-Acetylmuramic acid alpha-1-phosphate => UDP-N-acetylmuramate. N-Acetylmuramic acid alpha-1-phosphate + UTP <=> UDP-N-acetylmuramate + Diphosphate (R11025, EC 2.7.7.99). Catalysed by N-acetyl-alpha-D-muramate 1-phosphate uridylyltransferase: ACZ75_21405.

## UDP-Glc biosynthesis, Glc => UDP-Glc (module M00549, complete in this genome)
(1) alpha-D-Glucose => alpha-D-Glucose 6-phosphate. ATP + alpha-D-Glucose <=> ADP + alpha-D-Glucose 6-phosphate (R01786, EC 2.7.1.2). Catalysed by glucokinase: ACZ75_13120, ACZ75_24340.
(2) alpha-D-Glucose 6-phosphate => D-Glucose 1-phosphate. D-Glucose 1-phosphate <=> alpha-D-Glucose 6-phosphate (R00959, EC 5.4.2.2). Catalysed by phosphoglucomutase: ACZ75_24285; phosphomannomutase / phosphoglucomutase: ACZ75_23170.
(3) D-Glucose 1-phosphate => UDP-glucose. UTP + D-Glucose 1-phosphate <=> Diphosphate + UDP-glucose (R00289, EC 2.7.7.9). Catalysed by UTP--glucose-1-phosphate uridylyltransferase: ACZ75_03470; UTP---glucose-1-phosphate uridylyltransferase: ACZ75_11665.

## GDP-6-deoxy-Tal biosynthesis, GDP-Man => GDP-6-deoxy-Tal (module M01019, complete in this genome)
(1) GDP-mannose => GDP-4-dehydro-6-deoxy-D-mannose. Reaction R00888 (ACZ75_22245), as in step 4 of module M01006.
(2) GDP-4-dehydro-6-deoxy-D-mannose => GDP-6-deoxy-D-talose. GDP-6-deoxy-D-talose + NAD+ <=> GDP-4-dehydro-6-deoxy-D-mannose + NADH + H+ (R03396, EC 1.1.1.135). Catalysed by GDP-6-deoxy-D-talose 4-dehydrogenase: ACZ75_22250. Alternatively: GDP-6-deoxy-D-talose + NADP+ <=> GDP-4-dehydro-6-deoxy-D-mannose + NADPH + H+ (R03398, EC 1.1.1.135). Catalysed by GDP-6-deoxy-D-talose 4-dehydrogenase: ACZ75_22250.

## CDP-Tyv biosynthesis, Glc-1P => CDP-Par => CDP-Tyv (module M01029, partly present)
(1) D-Glucose 1-phosphate => CDP-glucose. CTP + D-Glucose 1-phosphate <=> Diphosphate + CDP-glucose (R00956, EC 2.7.7.33). Catalysed by glucose-1-phosphate cytidylyltransferase: ACZ75_20385.
(2) CDP-glucose => CDP-4-dehydro-6-deoxy-D-glucose. CDP-glucose <=> CDP-4-dehydro-6-deoxy-D-glucose + H2O (R02426, EC 4.2.1.45). Catalysed by CDP-glucose 4,6-dehydratase: ACZ75_20380.
(3) CDP-4-dehydro-6-deoxy-D-glucose => CDP-4-dehydro-3,6-dideoxy-D-glucose. CDP-4-dehydro-3,6-dideoxy-D-glucose + NAD+ + H2O <=> CDP-4-dehydro-6-deoxy-D-glucose + NADH + H+ (R03391, EC 1.17.1.1). Catalysed by CDP-4-dehydro-6-deoxyglucose reductase, E3: ACZ75_12660; CDP-4-dehydro-6-deoxyglucose reductase, E1: ACZ75_20375. Alternatively: CDP-4-dehydro-3,6-dideoxy-D-glucose + NADP+ + H2O <=> CDP-4-dehydro-6-deoxy-D-glucose + NADPH + H+ (R03392, EC 1.17.1.1). Catalysed by CDP-4-dehydro-6-deoxyglucose reductase, E3: ACZ75_12660; CDP-4-dehydro-6-deoxyglucose reductase, E1: ACZ75_20375.
(4) CDP-4-dehydro-3,6-dideoxy-D-glucose => CDP-3,6-dideoxy-D-glucose. Reaction R04265. No gene is listed for this step.
(5) CDP-3,6-dideoxy-D-glucose => CDP-3,6-dideoxy-D-mannose. Reaction R04266. No gene is listed for this step.

## ADP-LDmanHep biosynthesis, sedoheptulose-7P => ADP-LDmanHep (module M00064, partly present)
(1) Sedoheptulose 7-phosphate <=> D-glycero-beta-D-manno-Heptose 7-phosphate (R05645, EC 5.3.1.28). Catalysed by D-sedoheptulose 7-phosphate isomerase: ACZ75_19525.
(2) D-glycero-beta-D-manno-Heptose 7-phosphate => D-glycero-beta-D-manno-Heptose 1,7-bisphosphate. Reaction R05646. No gene is listed for this step.
(3) D-glycero-beta-D-manno-Heptose 1,7-bisphosphate => D-glycero-beta-D-manno-Heptose 1-phosphate. D-glycero-beta-D-manno-Heptose 1,7-bisphosphate + H2O <=> D-glycero-beta-D-manno-Heptose 1-phosphate + Orthophosphate (R05647, EC 3.1.3.82). Catalysed by D-glycero-D-manno-heptose 1,7-bisphosphate phosphatase: ACZ75_23200.
(4) D-glycero-beta-D-manno-Heptose 1-phosphate => ADP-D-glycero-beta-D-manno-heptose. ATP + D-glycero-beta-D-manno-Heptose 1-phosphate <=> Diphosphate + ADP-D-glycero-beta-D-manno-heptose (R05644, EC 2.7.7.70). Catalysed by D-glycero-beta-D-manno-heptose 1-phosphate adenylyltransferase: ACZ75_14350.
(5) ADP-D-glycero-beta-D-manno-heptose => ADP-L-glycero-beta-D-manno-heptose. Reaction R05176. No gene is listed for this step.

## GDP-DDmanHep biosynthesis, sedoheptulose-7P => GDP-DDmanHep (module M01028, partly present)
(1) Sedoheptulose 7-phosphate <=> D-glycero-alpha-D-manno-Heptose 7-phosphate (R09769, EC 5.3.1.28). Catalysed by D-sedoheptulose 7-phosphate isomerase: ACZ75_19525.
(2) D-glycero-alpha-D-manno-Heptose 7-phosphate => D-glycero-alpha-D-manno-Heptose 1,7-bisphosphate. Reaction R09770. No gene is listed for this step.
(3) D-glycero-alpha-D-manno-Heptose 1,7-bisphosphate => D-glycero-alpha-D-manno-Heptose 1-phosphate. D-glycero-alpha-D-manno-Heptose 1,7-bisphosphate + H2O <=> D-glycero-alpha-D-manno-Heptose 1-phosphate + Orthophosphate (R09771, EC 3.1.3.83). Catalysed by D-glycero-D-manno-heptose 1,7-bisphosphate phosphatase: ACZ75_23200.
(4) D-glycero-alpha-D-manno-Heptose 1-phosphate => GDP-D-glycero-alpha-D-manno-heptose. Reaction R09772. No gene is listed for this step.

## Further reactions
* dTDP-4-oxo-6-deoxy-D-glucose => dTDP-4-amino-4,6-dideoxy-D-glucose. dTDP-4-amino-4,6-dideoxy-D-glucose + 2-Oxoglutarate <=> dTDP-4-oxo-6-deoxy-D-glucose + L-Glutamate (R02773, EC 2.6.1.33). Catalysed by dTDP-4-amino-4,6-dideoxy-D-glucose transaminase: ACZ75_03140.
* UDP-N-acetyl-alpha-D-glucosamine <=> UDP-N-acetyl-D-mannosamine (R00420, EC 5.1.3.14). Catalysed by UDP-N-acetylglucosamine 2-epimerase (non-hydrolysing): ACZ75_18005.
* UDP-glucose <=> UDP-alpha-D-galactose (R00291, EC 5.1.3.2). Catalysed by UDP-glucose 4-epimerase: ACZ75_11670.
* GDP-mannose => GDP-D-mannuronate. GDP-mannose + H2O + 2 NAD+ <=> GDP-D-mannuronate + 2 NADH + 2 H+ (R00880, EC 1.1.1.132). Catalysed by GDP-mannose 6-dehydrogenase: ACZ75_11680.
* alpha-D-Glucose 6-phosphate <=> D-Fructose 6-phosphate (R13199, EC 5.3.1.9). Catalysed by glucose-6-phosphate isomerase: ACZ75_25465.
* N-Acetyl-D-glucosamine => N-Acetyl-alpha-D-glucosamine 1-phosphate. N-Acetyl-D-glucosamine + ATP <=> N-Acetyl-alpha-D-glucosamine 1-phosphate + ADP (R08968, EC 2.7.1.162, 2.7.1.-). Catalysed by N-acetylmuramate 1-kinase: ACZ75_21410.
* D-Fructose => D-Fructose 6-phosphate. ATP + D-Fructose <=> ADP + D-Fructose 6-phosphate (R00760, EC 2.7.1.4). Catalysed by fructokinase: ACZ75_21290.

## Modules complete in this genome
* CMP-KDO biosynthesis, ribulose-5P => CMP-KDO (M00063)
* UDP-Glc biosynthesis, Glc => UDP-Glc (M00549)
* dTDP-L-Rha biosynthesis, Glc-1P => dTDP-L-Rha (M00793)
* UDP-GlcNAc biosynthesis, prokaryotes, Fru-6P => UDP-GlcNAc (M00909)
* UDP-MurNAc biosynthesis, Fru-6P => UDP-MurNAc (M00995)
* UDP-GalNAcA biosynthesis, UDP-GlcNAc => UDP-GalNAcA (M01036)
* GDP-D-Rha4N biosynthesis, Fru-6P => GDP-D-Rha4N (M01006)
* UDP-MurNAc biosynthesis, anhMurNAc => UDP-MurNAc (M00996)
* GDP-Man biosynthesis, Fru-6P => GDP-Man (M01000)
* GDP-6-deoxy-Tal biosynthesis, GDP-Man => GDP-6-deoxy-Tal (M01019)
